Pathway: Propanoate metabolism - Enterobacter sp. E20
KEGG pathway enx00640
Organism: Enterobacter sp. E20 (Prokaryotes > Bacteria > Enterobacteria > Enterobacter)
The steps and any description are KEGG's general ones. This genome's genes are matched to them by orthology.
Only part of this genome's gene assignments is listed here.
Class: Metabolism > Carbohydrate metabolism

Reactions:
* Propenoyl-CoA <=> 3-Hydroxypropionyl-CoA. 3-Hydroxypropionyl-CoA <=> Propenoyl-CoA + H2O (R03045, EC 4.2.1.17). Catalysed by enoyl-CoA hydratase: NI40_010455; 3-hydroxyacyl-CoA dehydrogenase / enoyl-CoA hydratase / 3-hydroxybutyryl-CoA epimerase: fadJ (NI40_015835); 3-hydroxyacyl-CoA dehydrogenase / enoyl-CoA hydratase / 3-hydroxybutyryl-CoA epimerase / enoyl-CoA isomerase: fadB (NI40_021180).
* (Z)-But-2-ene-1,2,3-tricarboxylate <=> (2S,3R)-3-Hydroxybutane-1,2,3-tricarboxylate. (2S,3R)-3-Hydroxybutane-1,2,3-tricarboxylate <=> (Z)-But-2-ene-1,2,3-tricarboxylate + H2O (R04425, EC 4.2.1.99). Catalysed by aconitate hydratase 2 / 2-methylisocitrate dehydratase: NI40_003660.
* (2S,3R)-3-Hydroxybutane-1,2,3-tricarboxylate <=> Succinate. (2S,3R)-3-Hydroxybutane-1,2,3-tricarboxylate <=> Pyruvate + Succinate (R00409, EC 4.1.3.30). Catalysed by isocitrate/methylisocitrate lyase: NI40_001095.
* Propanoyl-CoA <=> Propionyladenylate. Propionyladenylate + CoA <=> AMP + Propanoyl-CoA (R00926, EC 6.2.1.1). Catalysed by acetyl-CoA synthetase: NI40_001675.
* Propionyladenylate <=> Propanoate. ATP + Propanoate <=> Diphosphate + Propionyladenylate (R01354, EC 6.2.1.1). Catalysed by acetyl-CoA synthetase: NI40_001675.
* Propanoyl phosphate <=> Propanoyl-CoA. Propanoyl-CoA + Orthophosphate <=> Propanoyl phosphate + CoA (R00921, EC 2.3.1.8). Catalysed by phosphate acetyltransferase: NI40_015630.
* 2-Oxobutanoate <=> Propanoyl-CoA. 2-Oxobutanoate + CoA <=> Propanoyl-CoA + Formate (R06987, EC 2.3.1.54). Catalysed by formate C-acetyltransferase: NI40_007090, NI40_019445.
* Enzyme N6-(dihydrolipoyl)lysine => Enzyme N6-(lipoyl)lysine. Enzyme N6-(dihydrolipoyl)lysine + NAD+ <=> Enzyme N6-(lipoyl)lysine + NADH + H+ (R07618, EC 1.8.1.4). Catalysed by dihydrolipoyl dehydrogenase: NI40_003645.
* Propanoate <=> Propanoyl phosphate. ATP + Propanoate <=> ADP + Propanoyl phosphate (R01353, EC 2.7.2.1). Catalysed by acetate kinase: NI40_015625.
* Propenoyl-CoA => Propanoyl-CoA. Propanoyl-CoA + NADP+ <=> Propenoyl-CoA + NADPH + H+ (R00919, EC 1.3.1.-). Catalysed by acrylyl-CoA reductase (NADPH): NI40_020035.
* beta-Alanine <=> 3-Oxopropanoate. beta-Alanine + 2-Oxoglutarate <=> 3-Oxopropanoate + L-Glutamate (R00908, EC 2.6.1.19). Catalysed by 4-aminobutyrate aminotransferase: NI40_001265.
* Acetyl-CoA => Malonyl-CoA. ATP + Acetyl-CoA + HCO3- <=> ADP + Orthophosphate + Malonyl-CoA (R00742, EC 6.4.1.2). Catalysed by acetyl-CoA carboxylase, biotin carboxylase subunit: NI40_020060; acetyl-CoA carboxylase carboxyl transferase subunit alpha: NI40_003945; acetyl-CoA carboxylase carboxyl transferase subunit beta: NI40_015750; acetyl-CoA carboxylase biotin carboxyl carrier protein: NI40_020055.
* Succinate <=> Succinyl-CoA. ATP + Succinate + CoA <=> ADP + Orthophosphate + Succinyl-CoA (R00405, EC 6.2.1.5). Catalysed by succinyl-CoA synthetase beta subunit: sucC (NI40_006060).
* Glycerone phosphate => Methylglyoxal. Glycerone phosphate <=> Methylglyoxal + Orthophosphate (R01016, EC 4.2.3.3). Catalysed by methylglyoxal synthase: mgsA (NI40_007345).
* Hydroxyacetone => Propane-1,2-diol. Propane-1,2-diol + NAD+ <=> Hydroxyacetone + NADH + H+ (R10717, EC 1.1.1.6). Catalysed by glycerol dehydrogenase: gldA (NI40_021650).
* (S)-Lactaldehyde <=> Methylglyoxal. (S)-Lactaldehyde + NAD+ <=> Methylglyoxal + NADH + H+ (R10715, EC 1.1.1.6). Catalysed by glycerol dehydrogenase: gldA.
